Reactions with no subsystem in Escherichia coli (genome 562.59070) (part 3 of 4)
Subsystem of BiGGr 562_59070, a genome-scale metabolic model of Escherichia coli (genome 562.59070). It holds 578 reactions and 251 genes.

reaction | equation | compartment | EC | gene rule | PMID
__Ecoli_panGEMs__O16GLCT1: Glucosyltransferase I (LPS O16 antigen biosynthesis) | O-acetyl-rhamanosyl-N-acetylglucosamyl-undecaprenyl diphosphate + UDP-alpha-D-glucose(2-) -> Glucosyl-O-acetyl-rhamanosyl-N-acetylglucosamyl-undecaprenyl diphosphate + hydron + UDP(3-) | cytosol | - | GAP | -
__Ecoli_panGEMs__O16GALFT: Galactofuranosyltransferase (LPS O16 antigen biosynthesis) | Glucosyl-O-acetyl-rhamanosyl-N-acetylglucosamyl-undecaprenyl diphosphate + UDP-alpha-D-galactofuranose(2-) -> Galactofuranosyl-glucosyl-O-acetyl-rhamanosyl-N-acetylglucosamyl-undecaprenyl diphosphate + hydron + UDP(3-) | cytosol | - | GAP | -
__Ecoli_panGEMs__O16GLCT2: Glucosyltransferase II (LPS O16 antigen biosynthesis) | Galactofuranosyl-glucosyl-O-acetyl-rhamanosyl-N-acetylglucosamyl-undecaprenyl diphosphate + UDP-alpha-D-glucose(2-) -> hydron + O16 antigen undecaprenyl diphosphate + UDP(3-) | cytosol | - | - | -
__Ecoli_panGEMs__PUACGAMS: Poly-?-1,6-N-acetyl-D-glucosamine synthase | Poly-?-1,6-N-acetyl-D-glucosamine + UDP(3-) <-> UDP-N-acetyl-alpha-D-glucosamine(2-) | cytosol | - | GAP | -
__Ecoli_panGEMs__APH140: Acylphosphatase (C14:0) | water + Tetradecanoyl-phosphate (n-C14:0) -> 2 hydron + hydrogenphosphate + tetradecanoate | cytosol | - | LKCBGMGM_02972 | -
__Ecoli_panGEMs__2AGPEAT140: 2-acyl-glycerophospho-ethanolamine acyltransferase (n-C14:0) | PE(0:0/14:0) + ATP(4-) + tetradecanoate -> adenosine 5'-monophosphate(2-) + Phosphatidylethanolamine (ditetradecanoyl, n-C14:0) + diphosphate(3-) | cytosol | - | LKCBGMGM_00967 | -
__Ecoli_panGEMs__2AGPGAT140: 2-acyl-glycerophospho-glycerol acyltransferase (n-C14:0) | 2-Acyl-sn-glycero-3-phosphoglycerol (n-C14:0) + ATP(4-) + tetradecanoate -> adenosine 5'-monophosphate(2-) + Phosphatidylglycerol (ditetradecanoyl, n-C14:0) + diphosphate(3-) | cytosol | - | LKCBGMGM_00967 | -
__Ecoli_panGEMs__LPLIPAL2ATG140: Lysophospholipase L2 (acyltransferase, 2-acyl-glycerophosphoglycerol, n-C14:0) | 2-Acyl-sn-glycero-3-phosphoglycerol (n-C14:0) + Phosphatidylglycerol (ditetradecanoyl, n-C14:0) -> Acyl phosphatidylglycerol (n-C14:0) + sn-glycero-3-phosphoglycerol(1-) | cytosol | - | LKCBGMGM_04605 | -
__Ecoli_panGEMs__LPLIPAL2ATE140: Lysophospholipase L2 (acyltransferase, 2-acyl-glycerophosphoethanolamine, n-C14:0) | PE(0:0/14:0) + Phosphatidylglycerol (ditetradecanoyl, n-C14:0) -> Acyl phosphatidylglycerol (n-C14:0) + glycerophosphatidylethanolamine | cytosol | - | LKCBGMGM_04605 | -
__Ecoli_panGEMs__SCYSDS: SUF Cysteine desulfuration | L-cysteine zwitterion + SufSE sulfur acceptor complex -> L-alanine + SufSE with bound sulfur | cytosol | - | LKCBGMGM_02063 and LKCBGMGM_02064 | -
__Ecoli_panGEMs__FECRMR1: Ferrichrome reductase | FADH2(2-) + 2 Ferrichrome -> Flavin adenine dinucleotide oxidized + 2 iron(2+) + 2 Ferrichrome minus Fe(III) + 2 hydron | cytosol | - | - | -
__Ecoli_panGEMs__ARBTNR1: Aerobactin reductase | 2 Aerobactin + FADH2(2-) -> 2 aerobactinate(3-) + Flavin adenine dinucleotide oxidized + 2 iron(2+) + 2 hydron | cytosol | - | - | -
__Ecoli_panGEMs__FEOXAMR1: Ferroxamine reductase | FADH2(2-) + 2 Generic ferrioxamine-Fe-III -> Flavin adenine dinucleotide oxidized + 2 iron(2+) + 2 Ferroxamine minus Fe(3) + 2 hydron | cytosol | - | LKCBGMGM_04082 | -
__Ecoli_panGEMs__FE3HOXR1: Fe(III)hydroxamate reductase | FADH2(2-) + 2 Fe(III)hydroxamate -> Flavin adenine dinucleotide oxidized + 2 iron(2+) + 2 Fe(III)hydoxamate, unloaded + 2 hydron | cytosol | - | - | -
__Ecoli_panGEMs__CPGNR1: Coprogen(Fe(III)) reductase | 2 Coprogen + FADH2(2-) -> 2 Coprogen unloaded (no Fe(III)) + Flavin adenine dinucleotide oxidized + 2 iron(2+) + 2 hydron | cytosol | - | - | -
__Ecoli_panGEMs__ACOAD7f: Acyl-CoA dehydrogenase (hexadecanoyl-CoA) | Flavin adenine dinucleotide oxidized + palmitoyl-CoA(4-) <-> FADH2(2-) + (E)-hexadec-2-enoyl-CoA(4-) | cytosol | - | LKCBGMGM_03805 | -
__Ecoli_panGEMs__ACOAD8f: Acyl-CoA dehydrogenase (octadecanoyl-CoA) | Flavin adenine dinucleotide oxidized + stearoyl-CoA(4-) <-> FADH2(2-) + trans-2-octadecenoyl-CoA(4-) | cytosol | - | LKCBGMGM_03805 | -
__Ecoli_panGEMs__ACOAD5f: Acyl-CoA dehydrogenase (dodecanoyl-CoA) | lauroyl-CoA(4-) + Flavin adenine dinucleotide oxidized <-> trans-dodec-2-enoyl-CoA(4-) + FADH2(2-) | cytosol | - | LKCBGMGM_03805 | -
__Ecoli_panGEMs__ACOAD3f: Acyl-CoA dehydrogenase (octanoyl-CoA) | Flavin adenine dinucleotide oxidized + octanoyl-CoA(4-) <-> FADH2(2-) + trans-oct-2-enoyl-CoA(4-) | cytosol | - | LKCBGMGM_03805 | -
__Ecoli_panGEMs__ACOAD2f: Acyl-CoA dehydrogenase (hexanoyl-CoA) | Flavin adenine dinucleotide oxidized + hexanoyl-CoA(4-) <-> FADH2(2-) + trans-hex-2-enoyl-CoA(4-) | cytosol | - | LKCBGMGM_03805 | -
__Ecoli_panGEMs__ACOAD4f: Acyl-CoA dehydrogenase (decanoyl-CoA) | decanoyl-CoA(4-) + Flavin adenine dinucleotide oxidized <-> trans-dec-2-enoyl-CoA(4-) + FADH2(2-) | cytosol | - | LKCBGMGM_03805 | -
__Ecoli_panGEMs__ACOAD6f: Acyl-CoA dehydrogenase (tetradecanoyl-CoA) | Flavin adenine dinucleotide oxidized + myristoyl-CoA(4-) <-> FADH2(2-) + trans-tetradec-2-enoyl-CoA(4-) | cytosol | - | LKCBGMGM_03805 | -
__Ecoli_panGEMs__ACOAD1fr: Acyl-CoA dehydrogenase (butanoyl-CoA) | crotonoyl-CoA(4-) + FADH2(2-) -> butyryl-CoA(4-) + Flavin adenine dinucleotide oxidized | cytosol | - | LKCBGMGM_02048 | -
__Ecoli_panGEMs__ACOAD1fr:2: Acyl-CoA dehydrogenase (butanoyl-CoA) | butyryl-CoA(4-) + Flavin adenine dinucleotide oxidized -> crotonoyl-CoA(4-) + FADH2(2-) | cytosol | - | LKCBGMGM_03805 | -
__Ecoli_panGEMs__APH180: Acylphosphatase (C18:0) | water + Octadecanoyl-phosphate (n-C18:0) -> 2 hydron + octadecanoate + hydrogenphosphate | cytosol | - | LKCBGMGM_02972 | -
__Ecoli_panGEMs__2AGPGAT180: 2-acyl-glycerophospho-glycerol acyltransferase (n-C18:0) | 2-Acyl-sn-glycero-3-phosphoglycerol (n-C18:0) + ATP(4-) + octadecanoate -> adenosine 5'-monophosphate(2-) + Phosphatidylglycerol (dioctadecanoyl, n-C18:0) + diphosphate(3-) | cytosol | - | LKCBGMGM_00967 | -
__Ecoli_panGEMs__PGSA141: Phosphatidylglycerol synthase (n-C14:1) | CDP-1,2-ditetradec-7-enoylglycerol + sn-glycerol 3-phosphate(2-) -> cytidine 5'-monophosphate(2-) + hydron + Phosphatidylglycerophosphate (ditetradec-7-enoyl, n-C14:1) | cytosol | - | LKCBGMGM_01819 | -
__Ecoli_panGEMs__PGPP141: Phosphatidylglycerol phosphate phosphatase (n-C14:1) | water + Phosphatidylglycerophosphate (ditetradec-7-enoyl, n-C14:1) -> Phosphatidylglycerol (ditetradec-7-enoyl, n-C14:1) + hydrogenphosphate | cytosol | - | LKCBGMGM_03597 or LKCBGMGM_02557 | -
__Ecoli_panGEMs__PSSA141: Phosphatidylserine syntase (n-C14:1) | CDP-1,2-ditetradec-7-enoylglycerol + L-serine -> cytidine 5'-monophosphate(2-) + hydron + Phosphatidylserine (ditetradec-7-enoyl, n-C14:1) | cytosol | - | LKCBGMGM_01197 | -
__Ecoli_panGEMs__PSSA180: Phosphatidylserine syntase (n-C18:0) | CDP-1,2-dioctadecanoylglycerol + L-serine -> cytidine 5'-monophosphate(2-) + hydron + Phosphatidylserine (dioctadecanoyl, n-C18:0) | cytosol | - | LKCBGMGM_01197 | -
__Ecoli_panGEMs__CDAPPA180: CDP-Diacylglycerol pyrophostatase (n-C18:0) | CDP-1,2-dioctadecanoylglycerol + water -> cytidine 5'-monophosphate(2-) + 2 hydron + 1,2-dioctadecanoyl-sn-glycerol 3-phosphate | cytosol | - | LKCBGMGM_04507 | -
__Ecoli_panGEMs__PAPA180: Phosphatidate phosphatase (n-C18:0) | water + 1,2-dioctadecanoyl-sn-glycerol 3-phosphate -> 1,2-dioctadecanoyl-sn-glycerol + hydrogenphosphate | cytosol | - | LKCBGMGM_02557 | -
__Ecoli_panGEMs__DAGK180: Diacylglycerol kinase (n-C18:0) | 1,2-dioctadecanoyl-sn-glycerol + ATP(4-) -> ADP(3-) + hydron + 1,2-dioctadecanoyl-sn-glycerol 3-phosphate | cytosol | - | LKCBGMGM_04371 | -
__Ecoli_panGEMs__CDAPPA140: CDP-Diacylglycerol pyrophostatase (n-C14:0) | CDP-1,2-ditetradecanoylglycerol + water -> cytidine 5'-monophosphate(2-) + 2 hydron + 1,2-dimyrsitoylphosphatidate(2-) | cytosol | - | LKCBGMGM_04507 | -
__Ecoli_panGEMs__PGSA140: Phosphatidylglycerol synthase (n-C14:0) | CDP-1,2-ditetradecanoylglycerol + sn-glycerol 3-phosphate(2-) -> cytidine 5'-monophosphate(2-) + hydron + Phosphatidylglycerophosphate (ditetradecanoyl, n-C14:0) | cytosol | - | LKCBGMGM_01819 | -
__Ecoli_panGEMs__PGPP140: Phosphatidylglycerol phosphate phosphatase (n-C14:0) | water + Phosphatidylglycerophosphate (ditetradecanoyl, n-C14:0) -> Phosphatidylglycerol (ditetradecanoyl, n-C14:0) + hydrogenphosphate | cytosol | - | LKCBGMGM_03597 or LKCBGMGM_02557 | -
__Ecoli_panGEMs__LPADSS: Lipid A disaccaride synthase | lipid X(2-) + UDP-2,3-bis(3-hydroxytetradecanoyl)glucosamine -> hydron + 2,3,2',3'-tetrakis(3-hydroxytetradecanoyl)-alpha-D-glucosaminyl-1,6-beta-D-glucosamine 1-phosphate(2-) + UDP(3-) | cytosol | - | LKCBGMGM_03869 | -
__Ecoli_panGEMs__3HAD140: 3-hydroxyacyl-[acyl-carrier-protein] dehydratase (n-C14:0) | (R)-3-Hydroxytetradecanoyl-[acyl-carrier protein] -> water + Trans-Tetradec-2-enoyl-[acyl-carrier protein] | cytosol | - | LKCBGMGM_02986 or LKCBGMGM_03871 | -
__Ecoli_panGEMs__PGSA181: Phosphatidylglycerol synthase (n-C18:1) | CDP-1,2-dioctadec-11-enoylglycerol + sn-glycerol 3-phosphate(2-) -> cytidine 5'-monophosphate(2-) + hydron + Phosphatidylglycerophosphate (dioctadec-11-enoyl, n-C18:1) | cytosol | - | LKCBGMGM_01819 | -
__Ecoli_panGEMs__PGPP181: Phosphatidylglycerol phosphate phosphatase (n-C18:1) | water + Phosphatidylglycerophosphate (dioctadec-11-enoyl, n-C18:1) -> Phosphatidylglycerol (dioctadec-11-enoyl, n-C18:1) + hydrogenphosphate | cytosol | - | LKCBGMGM_02557 or LKCBGMGM_03597 | -
__Ecoli_panGEMs__LPLIPAL2ATG181: Lysophospholipase L2 (acyltransferase, 2-acyl-glycerophosphoglycerol, n-C18:1) | 2-Acyl-sn-glycero-3-phosphoglycerol (n-C18:1) + Phosphatidylglycerol (dioctadec-11-enoyl, n-C18:1) -> Acyl phosphatidylglycerol (n-C18:1) + sn-glycero-3-phosphoglycerol(1-) | cytosol | - | LKCBGMGM_04605 | -
__Ecoli_panGEMs__LPLIPAL2ATE181: Lysophospholipase L2 (acyltransferase, 2-acyl-glycerophosphoethanolamine, n-C18:1) | 2-Acyl-sn-glycero-3-phosphoethanolamine (n-C18:1) + Phosphatidylglycerol (dioctadec-11-enoyl, n-C18:1) -> Acyl phosphatidylglycerol (n-C18:1) + glycerophosphatidylethanolamine | cytosol | - | LKCBGMGM_04605 | -
__Ecoli_panGEMs__CFAS180G: Cyclopropane fatty acid synthase (Phosphatidylglycerol, n-C18:0) | 2 (S)-S-adenosyl-L-methionine + Phosphatidylglycerol (dioctadec-11-enoyl, n-C18:1) -> 2 S-adenosyl-L-homocysteine zwitterion + Cyclopropane phosphatidylglycerol (dioctadec-11,12-cyclo-anoyl, n-C18:0 cyclo) + 2 hydron | cytosol | - | LKCBGMGM_02082 | -
__Ecoli_panGEMs__PSSA181: Phosphatidylserine syntase (n-C18:1) | CDP-1,2-dioctadec-11-enoylglycerol + L-serine -> cytidine 5'-monophosphate(2-) + hydron + Phosphatidylserine (dioctadec-11-enoyl, n-C18:1) | cytosol | - | LKCBGMGM_01197 | -
__Ecoli_panGEMs__RNDR2b: Ribonucleoside-diphosphate reductase (GDP) (glutaredoxin) | GDP(3-) + Glutaredoxin (reduced) -> dGDP(3-) + Glutaredoxin (oxidized) + water | cytosol | - | (LKCBGMGM_03091 and LKCBGMGM_01139 and LKCBGMGM_01138) or (LKCBGMGM_01139 and LKCBGMGM_01138 and LKCBGMGM_02818) or (LKCBGMGM_01139 and LKCBGMGM_01138 and LKCBGMGM_02090) or (LKCBGMGM_01139 and LKCBGMGM_01138 and LKCBGMGM_00094) | -
__Ecoli_panGEMs__PSSA161: Phosphatidylserine syntase (n-C16:1) | CDP-1,2-dihexadec-9-enoylglycerol + L-serine -> cytidine 5'-monophosphate(2-) + hydron + Phosphatidylserine (dihexadec-9-enoyl, n-C16:1) | cytosol | - | LKCBGMGM_01197 | -
__Ecoli_panGEMs__PGSA161: Phosphatidylglycerol synthase (n-C16:1) | CDP-1,2-dihexadec-9-enoylglycerol + sn-glycerol 3-phosphate(2-) -> cytidine 5'-monophosphate(2-) + hydron + Phosphatidylglycerophosphate (dihexadec-9-enoyl, n-C16:1) | cytosol | - | LKCBGMGM_01819 | -
__Ecoli_panGEMs__PGPP161: Phosphatidylglycerol phosphate phosphatase (n-C16:1) | water + Phosphatidylglycerophosphate (dihexadec-9-enoyl, n-C16:1) -> Phosphatidylglycerol (dihexadec-9-enoyl, n-C16:1) + hydrogenphosphate | cytosol | - | LKCBGMGM_03597 or LKCBGMGM_02557 | -
__Ecoli_panGEMs__FDMO4: FMNH2-dependent monooxygenase (butanesulfonate) | butane-1-sulfonate + FMNH2(2-) + dioxygen -> butanal + FMN + water + hydron + sulfite | cytosol | - | LKCBGMGM_03005 | -
__Ecoli_panGEMs__FE3HOXR2: Fe(III)hydroxamate reductase | 2 Fe(III)hydroxamate + FMNH2(2-) -> 2 iron(2+) + 2 Fe(III)hydoxamate, unloaded + FMN + 2 hydron | cytosol | - | - | -
__Ecoli_panGEMs__FDMO6: FMNH2-dependent monooxygenase (sulfoacetate) | FMNH2(2-) + dioxygen + sulfonatoacetate -> FMN + glyoxylate + water + hydron + sulfite | cytosol | - | LKCBGMGM_03005 | -
__Ecoli_panGEMs__FECRMR2: Ferrichrome reductase | 2 Ferrichrome + FMNH2(2-) -> 2 iron(2+) + 2 Ferrichrome minus Fe(III) + FMN + 2 hydron | cytosol | - | - | -
__Ecoli_panGEMs__ARBTNR2: Aerobactin reductase | 2 Aerobactin + FMNH2(2-) -> 2 aerobactinate(3-) + 2 iron(2+) + FMN + 2 hydron | cytosol | - | - | -
__Ecoli_panGEMs__FEOXAMR2: Ferroxamine reductase | 2 Generic ferrioxamine-Fe-III + FMNH2(2-) -> 2 iron(2+) + 2 Ferroxamine minus Fe(3) + FMN + 2 hydron | cytosol | - | LKCBGMGM_04082 | -
__Ecoli_panGEMs__FEENTERR2: Fe-enterobactin reduction (Fe(III)-unloading) | 2 Fe-enterobactin + FMNH2(2-) -> 2 enterobactin + 2 iron(2+) + FMN + 2 hydron | cytosol | - | - | -
__Ecoli_panGEMs__FDMO2: FMNH2-dependent monooxygenase (methanesulfonate) | FMNH2(2-) + methanesulfonate + dioxygen -> formaldehyde + FMN + water + hydron + sulfite | cytosol | - | LKCBGMGM_03005 | -
__Ecoli_panGEMs__CPGNR2: Coprogen(Fe(III)) reductase | 2 Coprogen + FMNH2(2-) -> 2 Coprogen unloaded (no Fe(III)) + 2 iron(2+) + FMN + 2 hydron | cytosol | - | - | -
__Ecoli_panGEMs__DHNPA2r: Dihydroneopterin aldolase reversible | Dihydroneopterin <-> 2-amino-6-(hydroxymethyl)-7,8-dihydropteridin-4-ol + (Z)-1,2-ethenediol | cytosol | - | LKCBGMGM_00651 | -
__Ecoli_panGEMs__CDAPPA120: CDP-Diacylglycerol pyrophostatase (n-C12:0) | CDP-1,2-didodecanoylglycerol + water -> cytidine 5'-monophosphate(2-) + 2 hydron + 1,2-didodecanoyl-sn-glycerol 3-phosphate | cytosol | - | LKCBGMGM_04507 | -
__Ecoli_panGEMs__PSSA120: Phosphatidylserine syntase (n-C12:0) | CDP-1,2-didodecanoylglycerol + L-serine -> cytidine 5'-monophosphate(2-) + hydron + Phosphatidylserine (didodecanoyl, n-C12:0) | cytosol | - | LKCBGMGM_01197 | -
__Ecoli_panGEMs__APG3PAT181: Acyl-phosphate:glycerol-3-phosphate acyltransferase (C18:1) | sn-glycerol 3-phosphate(2-) + Octadecanoyl-phosphate (n-C18:1) -> 1-octadec-11-enoyl-sn-glycerol 3-phosphate + hydron + hydrogenphosphate | cytosol | - | LKCBGMGM_00650 | -
__Ecoli_panGEMs__APH181: Acylphosphatase (C18:1) | water + Octadecanoyl-phosphate (n-C18:1) -> 2 hydron + oleate + hydrogenphosphate | cytosol | - | LKCBGMGM_02972 | -
__Ecoli_panGEMs__2AGPGAT181: 2-acyl-glycerophospho-glycerol acyltransferase (n-C18:1) | 2-Acyl-sn-glycero-3-phosphoglycerol (n-C18:1) + ATP(4-) + oleate -> adenosine 5'-monophosphate(2-) + Phosphatidylglycerol (dioctadec-11-enoyl, n-C18:1) + diphosphate(3-) | cytosol | - | LKCBGMGM_00967 | -
__Ecoli_panGEMs__2AGPEAT181: 2-acyl-glycerophospho-ethanolamine acyltransferase (n-C18:1) | 2-Acyl-sn-glycero-3-phosphoethanolamine (n-C18:1) + ATP(4-) + oleate -> adenosine 5'-monophosphate(2-) + Phosphatidylethanolamine (dioctadec-11-enoyl, n-C18:1) + diphosphate(3-) | cytosol | - | LKCBGMGM_00967 | -
__Ecoli_panGEMs__METSOXR1: L-methionine-S-oxide reductase | L-methionine (S)-S-oxide + Reduced thioredoxin -> water + L-methionine + Oxidized thioredoxin | cytosol | - | (LKCBGMGM_01200 and LKCBGMGM_04194) or (LKCBGMGM_04653 and LKCBGMGM_04194) or (LKCBGMGM_00161 and LKCBGMGM_01200) or (LKCBGMGM_00161 and LKCBGMGM_04653) | -
__Ecoli_panGEMs__METSOXR2: L-methionine-R-sulfoxide reductase | L-methionine (R)-S-oxide + Reduced thioredoxin -> water + L-methionine + Oxidized thioredoxin | cytosol | - | (LKCBGMGM_01200 and LKCBGMGM_01966) or (LKCBGMGM_04653 and LKCBGMGM_01966) or (LKCBGMGM_01911 and LKCBGMGM_04653) or (LKCBGMGM_01911 and LKCBGMGM_01200) | -
__Ecoli_panGEMs__RNDR2: Ribonucleoside-diphosphate reductase (GDP) | GDP(3-) + Reduced thioredoxin -> dGDP(3-) + water + Oxidized thioredoxin | cytosol | - | (LKCBGMGM_04653 and LKCBGMGM_01525 and LKCBGMGM_01524) or (LKCBGMGM_01200 and LKCBGMGM_01525 and LKCBGMGM_01524) | -
__Ecoli_panGEMs__THIORDXi: Hydrogen peroxide reductase (thioredoxin) | hydrogen peroxide + Reduced thioredoxin -> 2 water + Oxidized thioredoxin | cytosol | - | (LKCBGMGM_04653 and LKCBGMGM_01305) or LKCBGMGM_02033 or (LKCBGMGM_01200 and LKCBGMGM_01305) | -
__Ecoli_panGEMs__DSBDR: DsbD reductase | Fused thiol:disulfide interchange protein (oxidized) + Reduced thioredoxin -> Fused thiol:disulfide interchange protein (reduced) + Oxidized thioredoxin | cytosol | - | (LKCBGMGM_01200 and LKCBGMGM_04279) or (LKCBGMGM_04653 and LKCBGMGM_04279) | -
__Ecoli_panGEMs__HEMEOS: Heme O synthase | 2-trans,6-trans-farnesyl diphosphate(3-) + water + ferroheme b(2-) -> ferroheme o(2-) + diphosphate(3-) | cytosol | - | LKCBGMGM_03584 | -
ICHORS:2: isochorismate synthase | chorismate(2-) -> isochorismate(2-) | cytosol | - | LKCBGMGM_03388 | -
__Ecoli_panGEMs__DNMPPA: Dihydroneopterin monophosphate dephosphorylase | 7,8-dihydroneopterin 3'-phosphate(2-) + water -> Dihydroneopterin + hydrogenphosphate | cytosol | - | - | -
__Ecoli_panGEMs__DHNPTE: Dihydroneopterin epimerase | Dihydroneopterin <-> 7,8-dihydromonapterin | cytosol | - | LKCBGMGM_00651 | -
__Ecoli_panGEMs__CYANST: Cyanide sulfurtransferase | hydrogen cyanide + Thiosulfate -> hydron + sulfite + thiocyanate | cytosol | - | LKCBGMGM_00303 or LKCBGMGM_01146 or LKCBGMGM_01262 | -
__Ecoli_panGEMs__GMAND: GDP-D-mannose dehydratase | GDP-alpha-D-mannose(2-) -> Ecoli_panGEMs__gdpofuc_DUP1 + water | cytosol | - | LKCBGMGM_01693 | -
__Ecoli_panGEMs__GDMANE: GDP-4-dehydro-6-deoxy-D-mannose epimerase | Ecoli_panGEMs__gdpofuc_DUP1 -> GDP-4-dehydro-6-deoxy-alpha-D-mannose(2-) | cytosol | - | LKCBGMGM_01694 | -
GLUN_1: glutaminase | L-glutamine + water -> L-glutamate(1-) + ammonium | cytosol | - | LKCBGMGM_03528 or LKCBGMGM_02247 | -
__Ecoli_panGEMs__TDPAGTA: DTDP-4-amino-4,6-dideoxy-D-glucose transaminase | dTDP-4-dehydro-6-deoxy-alpha-D-glucose(2-) + L-glutamate(1-) -> 2-oxoglutarate(2-) + DTDP-4-amino-4,6-dideoxy-D-galactose | cytosol | - | LKCBGMGM_04643 | -
__Ecoli_panGEMs__ASCBPL: L-ascorbate 6-phosphate lactonase | L-ascorbate-6-phosphate + water -> 3-dehydro-L-gulonate 6-phosphate + hydron | cytosol | - | LKCBGMGM_04222 | -
PPTHpp: Phosphonate hydrogenase (periplasm) | water + hydrogenphosphite -> dihydrogen + hydrogenphosphate | periplasm | - | LKCBGMGM_03631 | -
__Ecoli_panGEMs__CYANSTpp: Cyanide sulfurtransferase (periplasmic) | hydrogen cyanide + Thiosulfate -> hydron + sulfite + thiocyanate | periplasm | - | LKCBGMGM_02526 | -
SPODMpp: superoxide dismutase | 2 hydron + 2 superoxide -> hydrogen peroxide + dioxygen | periplasm | 1.15.1.1 | LKCBGMGM_02098 | -
__Ecoli_panGEMs__LIPAHT2ex: Core oligosaccharide lipid A:hexadecanoate transferase (n-C16:0) (extracellular membrane) | Core oligosaccharide lipid A + hydron + hexadecanoate -> water + Hepta-acylated core oligosaccharide lipid A (E. coli) | extracellular space | - | LKCBGMGM_03358 | -
__Ecoli_panGEMs__LIPAHTex: Lipid A:hexadecanoate transferase (n-C16:0) (extracellular membrane) | hydron + hexadecanoate + (Kdo)2-lipid A(6-) (E. coli) -> water + Hepta-acylated KDO(2)-lipid (A) | extracellular space | - | LKCBGMGM_03358 | -
__Ecoli_panGEMs__ECAP1pp: Enterobacterial common antigen polymerase (periplasm) | 2 alpha-D-FucNAc4-(1->4)-beta-D-ManNAcA-(1->4)-D-GlcNAc-undecaprenyl diphosphate(3-) -> (enterobacterial common antigen)x2 undecaprenyl-diphosphate + hydron + ditrans,polycis-undecaprenyl diphosphate(3-) | periplasm | - | LKCBGMGM_04649 and LKCBGMGM_04640 | -
__Ecoli_panGEMs__ECAP2pp: Enterobacterial common antigen polymerase (periplasm) | (enterobacterial common antigen)x2 undecaprenyl-diphosphate + alpha-D-FucNAc4-(1->4)-beta-D-ManNAcA-(1->4)-D-GlcNAc-undecaprenyl diphosphate(3-) -> (enterobacterial common antigen)x3 undecaprenyl-diphosphate + hydron + ditrans,polycis-undecaprenyl diphosphate(3-) | periplasm | - | LKCBGMGM_04649 and LKCBGMGM_04640 | -
__Ecoli_panGEMs__ECAP3pp: Enterobacterial common antigen polymerase (periplasm) | (enterobacterial common antigen)x3 undecaprenyl-diphosphate + alpha-D-FucNAc4-(1->4)-beta-D-ManNAcA-(1->4)-D-GlcNAc-undecaprenyl diphosphate(3-) -> (enterobacterial common antigen)x4 undecaprenyl-diphosphate + hydron + ditrans,polycis-undecaprenyl diphosphate(3-) | periplasm | - | LKCBGMGM_04649 and LKCBGMGM_04640 | -
__Ecoli_panGEMs__ECA4OALpp: Enterobacterial common antigen (x4) O-antigen ligase (periplasm) | Core oligosaccharide lipid A + (enterobacterial common antigen)x4 undecaprenyl-diphosphate -> (enterobacterial common antigen)x4 core oligosaccharide lipid A + hydron + ditrans,polycis-undecaprenyl diphosphate(3-) | periplasm | - | GAP | -
__Ecoli_panGEMs__COLIPAKpp: Lipid A core kinase (periplasm) | Core oligosaccharide lipid A + ditrans,polycis-undecaprenyl diphosphate(3-) -> Core oligosaccharide lipid A diphosphate + ditrans,polycis-undecaprenyl phosphate(2-) | periplasm | - | LKCBGMGM_01577 | -
__Ecoli_panGEMs__FE3HOXR3: Fe(III)hydroxamate reductase | 2 Fe(III)hydroxamate + 1,5-dihydroriboflavin -> 2 iron(2+) + 2 Fe(III)hydoxamate, unloaded + 2 hydron + riboflavin | cytosol | - | - | -
__Ecoli_panGEMs__FEENTERR3: Fe-enterobactin reduction (Fe(III)-unloading) | 2 Fe-enterobactin + 1,5-dihydroriboflavin -> 2 enterobactin + 2 iron(2+) + 2 hydron + riboflavin | cytosol | - | - | -
__Ecoli_panGEMs__LA4NTpp: 4-amino-4-deoxy-L-arabinotransferase (LPS lipid A modification, periplasmic face of membrane)) | Core oligosaccharide lipid A + Undecaprenyl phosphate-4-amino-4-deoxy-L-arabinose -> 4-Amino-4-deoxy-L-arabinose modified core oligosaccharide lipid A + ditrans,polycis-undecaprenyl phosphate(2-) | periplasm | - | LKCBGMGM_01505 | -
__Ecoli_panGEMs__AGM4PA: N-Acetyl-D-glucosamine(anhydrous)N-Acetylmuramyl-tetrapeptide amidase | N-Acetyl-D-glucosamine(anhydrous)N-Acetylmuramyl-tetrapeptide + water -> L-alanine-D-glutamate-meso-2,6-diaminoheptanedioate-D-alanine + N-Acetyl-D-glucosamine(anhydrous)N-Acetylmuramic acid | cytosol | - | LKCBGMGM_03940 | -
__Ecoli_panGEMs__4PCP: Tetrapeptide L,D-carboxypeptidase | L-alanine-D-glutamate-meso-2,6-diaminoheptanedioate-D-alanine + water -> L-alanine-D-glutamate-meso-2,6-diaminoheptanedioate + D-alanine | cytosol | - | LKCBGMGM_02713 | -
__Ecoli_panGEMs__LADGMDH: L-alanyl-gamma-D-glutamyl-meso-diaminopimelate hydrolase | L-alanine-D-glutamate-meso-2,6-diaminoheptanedioate + water -> meso-2,6-diaminopimelic acid dizwitterion + L-alanyl-D-glutamate(1-) | cytosol | - | LKCBGMGM_02508 | -
__Ecoli_panGEMs__UM3PL: UDP-N-acetylmuramate:L-alanyl-gamma-D-glutamyl-meso-diaminopimelate ligase | L-alanine-D-glutamate-meso-2,6-diaminoheptanedioate + ATP(4-) + UDP-N-acetyl-alpha-D-muramate(3-) -> ADP(3-) + hydron + hydrogenphosphate + UDP-N-acetyl-alpha-D-muramoyl-L-alanyl-D-gamma-glutamyl-meso-2,6-diaminoheptanedioate(4-) | cytosol | - | LKCBGMGM_04182 | -
__Ecoli_panGEMs__DAAD: D-Amino acid dehydrogenase | D-alanine + Flavin adenine dinucleotide oxidized + water -> FADH2(2-) + ammonium + pyruvate | cytosol | - | LKCBGMGM_02717 | -
__Ecoli_panGEMs__UM4PL: UDP-N-acetylmuramate:L-alanyl-gamma-D-glutamyl-meso-diaminopimelate-D-alanine ligase | L-alanine-D-glutamate-meso-2,6-diaminoheptanedioate-D-alanine + ATP(4-) + UDP-N-acetyl-alpha-D-muramate(3-) -> ADP(3-) + hydron + hydrogenphosphate + UDP-N-acetylmuramoyl-L-alanyl-D-gamma-glutamyl-meso-2,6-diaminopimelate-D-alanine | cytosol | - | LKCBGMGM_04182 | -
__Ecoli_panGEMs__UM4PCP: UDP-N-acetylmuramoyl-L-alanyl-D-gamma-glutamyl-meso-2,6-diaminopimelate-D-alanine L,D-carboxypeptidase | water + UDP-N-acetylmuramoyl-L-alanyl-D-gamma-glutamyl-meso-2,6-diaminopimelate-D-alanine -> D-alanine + UDP-N-acetyl-alpha-D-muramoyl-L-alanyl-D-gamma-glutamyl-meso-2,6-diaminoheptanedioate(4-) | cytosol | - | LKCBGMGM_02713 | -
__Ecoli_panGEMs__AGMH: N-Acetyl-D-glucosamine(anhydrous)N-Acetylmuramyl beta -1,4-N-acetylglucosaminidase | N-Acetyl-D-glucosamine(anhydrous)N-Acetylmuramic acid + water -> N-acetyl-D-glucosamine + 1,6-anhydro-N-acetyl-beta-muramate | cytosol | - | LKCBGMGM_02776 | -
__Ecoli_panGEMs__DAPAL: 2,3-diaminopropionate amonnia lyase | 2,3-diaminopropionate + water -> 2 ammonium + pyruvate | cytosol | - | LKCBGMGM_00922 | -
__Ecoli_panGEMs__ARBTNR3: Aerobactin reductase | 2 Aerobactin + 1,5-dihydroriboflavin -> 2 aerobactinate(3-) + 2 iron(2+) + 2 hydron + riboflavin | cytosol | - | - | -
__Ecoli_panGEMs__FEOXAMR3: Ferroxamine reductase | 2 Generic ferrioxamine-Fe-III + 1,5-dihydroriboflavin -> 2 iron(2+) + 2 Ferroxamine minus Fe(3) + 2 hydron + riboflavin | cytosol | - | LKCBGMGM_04082 | -
__Ecoli_panGEMs__FECRMR3: Ferrichrome reductase | 2 Ferrichrome + 1,5-dihydroriboflavin -> 2 iron(2+) + 2 Ferrichrome minus Fe(III) + 2 hydron + riboflavin | cytosol | - | - | -
__Ecoli_panGEMs__CPGNR3: Coprogen(Fe(III)) reductase | 2 Coprogen + 1,5-dihydroriboflavin -> 2 Coprogen unloaded (no Fe(III)) + 2 iron(2+) + 2 hydron + riboflavin | cytosol | - | - | -
__Ecoli_panGEMs__AAMYL: Alpha-amylase | 1,4-alpha-D-glucan -> Maltohexaose | cytosol | - | LKCBGMGM_01804 | -
__Ecoli_panGEMs__AAMYLpp: Alpha-amylase (periplasm) | 1,4-alpha-D-glucan -> Maltohexaose | periplasm | - | LKCBGMGM_00141 | -
__Ecoli_panGEMs__AGM4PCP: N-Acetyl-D-glucosamine(anhydrous)N-Acetylmuramyl-tetrapeptide L,D-carboxypeptidase | N-Acetyl-D-glucosamine(anhydrous)N-Acetylmuramyl-tetrapeptide + water -> D-alanine + N-Acetyl-D-glucosamine(anhydrous)N-Acetylmuramyl-tripeptide | cytosol | - | LKCBGMGM_02713 | -
__Ecoli_panGEMs__AGM3PA: N-Acetyl-D-glucosamine(anhydrous)N-Acetylmuramyl-tripeptide amidase | N-Acetyl-D-glucosamine(anhydrous)N-Acetylmuramyl-tripeptide + water -> L-alanine-D-glutamate-meso-2,6-diaminoheptanedioate + N-Acetyl-D-glucosamine(anhydrous)N-Acetylmuramic acid | cytosol | - | LKCBGMGM_03940 | -
__Ecoli_panGEMs__AGM3PH: N-Acetyl-D-glucosamine(anhydrous)N-Acetylmuramyl-tripeptide beta -1,4-N-acetylglucosaminidase | N-Acetyl-D-glucosamine(anhydrous)N-Acetylmuramyl-tripeptide + water -> N-acetyl-D-glucosamine + 1,6-anhydrous-N-Acetylmuramyl-tripeptide | cytosol | - | LKCBGMGM_02776 | -
__Ecoli_panGEMs__AM3PA: Anhydrous-N-Acetylmuramyl-tripeptide amidase | 1,6-anhydrous-N-Acetylmuramyl-tripeptide + water -> L-alanine-D-glutamate-meso-2,6-diaminoheptanedioate + 1,6-anhydro-N-acetyl-beta-muramate | cytosol | - | LKCBGMGM_03940 | -
__Ecoli_panGEMs__SELNPS: Selenophosphate synthase | ATP(4-) + water + selanide -> adenosine 5'-monophosphate(2-) + hydrogenphosphate + Selenophosphate | cytosol | - | LKCBGMGM_01980 | -
__Ecoli_panGEMs__R08224: selenophosphate:O-phospho-L-seryl-tRNASec selenium transferase | Ecoli_panGEMs__C16638 + water + Selenophosphate -> 2 hydrogenphosphate + Ecoli_panGEMs__sectrna | cytosol | - | LKCBGMGM_00120 | -
__Ecoli_panGEMs__UPLA4FNT: Undecaprenyl phosphate-L-Ara4FN transferase | ditrans,polycis-undecaprenyl phosphate(2-) + UDP-4-deoxy-4-formamido-beta-L-arabinopyranose(2-) -> Undecaprenyl phosphate-4-amino-4-formyl-L-arabinose + UDP(3-) | cytosol | - | LKCBGMGM_01508 | -
__Ecoli_panGEMs__UPLA4FNF: Undecaprenyl phosphate-L-Ara4FN formylase | water + Undecaprenyl phosphate-4-amino-4-formyl-L-arabinose -> formate + Undecaprenyl phosphate-4-amino-4-deoxy-L-arabinose | cytosol | - | LKCBGMGM_01506 | -
__Ecoli_panGEMs__HEPT2: Heptosyltransferase II (LPS core synthesis) | ADP-L-glycero-beta-D-manno-heptose(2-) + heptosyl-(KDO)2-lipid A(6-) -> ADP(3-) + hydron + Heptosyl-heptosyl-kdo2-lipidA | cytosol | - | LKCBGMGM_00085 | -
__Ecoli_panGEMs__HEPK1: LPS heptose kinase I (LPS core synthesis) | ATP(4-) + Heptosyl-heptosyl-kdo2-lipidA -> ADP(3-) + hydron + Phospho-heptosyl-heptosyl-kdo2-lipidA | cytosol | - | LKCBGMGM_00077 | -
__Ecoli_panGEMs__HEPT3: Heptosyltransferase III (LPS core synthesis) | ADP-L-glycero-beta-D-manno-heptose(2-) + Phospho-heptosyl-heptosyl-kdo2-lipidA -> ADP(3-) + hydron + Heptosyl-phospho-heptosyl-heptosyl-kdo2-lipidA | cytosol | - | LKCBGMGM_00075 | -
__Ecoli_panGEMs__HEPK2: LPS heptose kinase II (LPS core synthesis) | ATP(4-) + Heptosyl-phospho-heptosyl-heptosyl-kdo2-lipidA -> ADP(3-) + hydron + Phospho-heptosyl-phospho-heptosyl-heptosyl-kdo2-lipidA | cytosol | - | GAP | -
__Ecoli_panGEMs__MOAT3C: 3-deoxy-D-manno-octulosonic acid transferase III (LPS core biosynthesis) | CMP-3-deoxy-beta-D-manno-octulosonate(2-) + Phospho-heptosyl-phospho-heptosyl-heptosyl-kdo2-lipidA -> cytidine 5'-monophosphate(2-) + hydron + Kdo-phospho-heptosyl-phospho-heptosyl-heptosyl-kdo2-lipidA | cytosol | - | GAP | -
__Ecoli_panGEMs__RHAT1: Rhamnosyltransferase I (LPS core biosynthesis) | dTDP-6-deoxy-beta-L-mannose(2-) + Kdo-phospho-heptosyl-phospho-heptosyl-heptosyl-kdo2-lipidA -> dTDP(3-) + hydron + Inner core oligosaccharide lipid A (E coli) | cytosol | - | GAP | -
__Ecoli_panGEMs__GLCTR1: Glucosyltransferase I (LPS core synthesis) | Inner core oligosaccharide lipid A (E coli) + UDP-alpha-D-glucose(2-) -> Glucosyl-inner core oligosaccharide lipid A + hydron + UDP(3-) | cytosol | - | LKCBGMGM_00076 | -
__Ecoli_panGEMs__GALT1: Galactosyltransferase I (LPS core synthesis) | Glucosyl-inner core oligosaccharide lipid A + UDP-alpha-D-glucose(2-) -> Galactosyl-glucosyl-inner core oligosaccharide lipid A + hydron + UDP(3-) | cytosol | - | GAP | -
__Ecoli_panGEMs__GLCTR2: Glucosyltransferase II (LPS core synthesis) | Galactosyl-glucosyl-inner core oligosaccharide lipid A + UDP-alpha-D-glucose(2-) -> Glucosyl-galactosyl-glucosyl-inner core oligosaccharide lipid A + hydron + UDP(3-) | cytosol | - | GAP | -
__Ecoli_panGEMs__GLCTR3: Glucosyltransferase III (LPS core synthesis) | Glucosyl-galactosyl-glucosyl-inner core oligosaccharide lipid A + UDP-alpha-D-glucose(2-) -> Glucosyl-glucosyl-galactosyl-glucosyl-inner core oligosaccharide lipid A + hydron + UDP(3-) | cytosol | - | GAP | -
__Ecoli_panGEMs__HEPT4: Heptosyltransferase IV (LPS core synthesis) | ADP-L-glycero-beta-D-manno-heptose(2-) + Glucosyl-glucosyl-galactosyl-glucosyl-inner core oligosaccharide lipid A -> ADP(3-) + Core oligosaccharide lipid A + hydron | cytosol | - | GAP | -
ATPM:2: ATP maintenance requirement | ATP(4-) + water -> ADP(3-) + hydron + hydrogenphosphate | cytosol | - | LKCBGMGM_03331 or LKCBGMGM_04253 | -
__Ecoli_panGEMs__PRAIS: Phosphoribosylaminoimidazole synthase | ATP(4-) + 2-formamido-N(1)-(5-O-phosphonato-beta-D-ribosyl)acetamidine -> ADP(3-) + 5-amino-1-(5-phospho-D-ribosyl)imidazole + 2 hydron + hydrogenphosphate | cytosol | - | LKCBGMGM_01285 | -
__Ecoli_panGEMs__AIRC2: Phosphoribosylaminoimidazole carboxylase | 5-amino-1-(5-phospho-D-ribosyl)imidazole + ATP(4-) + hydrogencarbonate -> 5-carboxylatoamino-1-(5-O-phosphonato-D-ribosyl)imidazole(3-) + ADP(3-) + hydron + hydrogenphosphate | cytosol | - | LKCBGMGM_03493 | -
__Ecoli_panGEMs__PLIPA1E140pp: Phospholipase A1 (phosphatidylethanolamine, n-C14:0) (periplasm) | water + Phosphatidylethanolamine (ditetradecanoyl, n-C14:0) -> PE(0:0/14:0) + hydron + tetradecanoate | periplasm | - | LKCBGMGM_04609 | -
__Ecoli_panGEMs__PLIPA1E161pp: Phospholipase A1 (phosphatidylethanolamine, n-C16:1) (periplasm) | water + Phosphatidylethanolamine (dihexadec-9enoyl, n-C16:1) -> 2-Acyl-sn-glycero-3-phosphoethanolamine (n-C16:1) + hydron + palmitoleate | periplasm | - | LKCBGMGM_04609 | -
__Ecoli_panGEMs__LPLIPAL2G161: Lysophospholipase L2 (2-acylglycerophosphoglycerol, n-C16:1) | 2-Acyl-sn-glycero-3-phosphoglycerol (n-C16:1) + water -> sn-glycero-3-phosphoglycerol(1-) + hydron + palmitoleate | cytosol | - | LKCBGMGM_04605 | -
__Ecoli_panGEMs__LPLIPAL2G181: Lysophospholipase L2 (2-acylglycerophosphoglycerol, n-C18:1) | 2-Acyl-sn-glycero-3-phosphoglycerol (n-C18:1) + water -> sn-glycero-3-phosphoglycerol(1-) + hydron + oleate | cytosol | - | LKCBGMGM_04605 | -
__Ecoli_panGEMs__LPLIPAL2E141: Lysophospholipase L2 (2-acylglycerophosphoethanolamine, n-C14:1) | 2-Acyl-sn-glycero-3-phosphoethanolamine (n-C14:1) + water -> glycerophosphatidylethanolamine + hydron + myristoleate | cytosol | - | LKCBGMGM_04605 | -
__Ecoli_panGEMs__LPLIPAL2E161: Lysophospholipase L2 (2-acylglycerophosphoethanolamine, n-C16:1) | 2-Acyl-sn-glycero-3-phosphoethanolamine (n-C16:1) + water -> glycerophosphatidylethanolamine + hydron + palmitoleate | cytosol | - | LKCBGMGM_04605 | -
__Ecoli_panGEMs__LPLIPAL2E181: Lysophospholipase L2 (2-acylglycerophosphoethanolamine, n-C18:1) | 2-Acyl-sn-glycero-3-phosphoethanolamine (n-C18:1) + water -> glycerophosphatidylethanolamine + hydron + oleate | cytosol | - | LKCBGMGM_04605 | -
__Ecoli_panGEMs__LPLIPAL2G180: Lysophospholipase L2 (2-acylglycerophosphoglycerol, n-C18:0) | 2-Acyl-sn-glycero-3-phosphoglycerol (n-C18:0) + water -> sn-glycero-3-phosphoglycerol(1-) + hydron + octadecanoate | cytosol | - | LKCBGMGM_04605 | -
__Ecoli_panGEMs__LPLIPAL2G141: Lysophospholipase L2 (2-acylglycerophosphoglycerol, n-C14:1) | 2-Acyl-sn-glycero-3-phosphoglycerol (n-C14:1) + water -> sn-glycero-3-phosphoglycerol(1-) + hydron + myristoleate | cytosol | - | LKCBGMGM_04605 | -
__Ecoli_panGEMs__PLIPA1E120pp: Phospholipase A1 (phosphatidylethanolamine, n-C12:0) (periplasm) | water + Phosphatidylethanolamine (didodecanoyl, n-C12:0) -> 2-Acyl-sn-glycero-3-phosphoethanolamine (n-C12:0) + dodecanoate + hydron | periplasm | - | LKCBGMGM_04609 | -
__Ecoli_panGEMs__ALPATE160pp: Apolipoprotein N-acyltransferase (phosphatidylethanolamine, periplasm) | Applipoprotein + 1,2-dihexadecanoyl-sn-glycero-3-phosphoethanolamine zwitterion -> 2-hexadecanoyl-sn-glycero-3-phosphoethanolamine zwitterion + Lipoprotein | periplasm | - | LKCBGMGM_02066 and LKCBGMGM_03324 | -
__Ecoli_panGEMs__PLIPA1E181pp: Phospholipase A1 (phosphatidylethanolamine, n-C18:1) (periplasm) | water + Phosphatidylethanolamine (dioctadec-11-enoyl, n-C18:1) -> 2-Acyl-sn-glycero-3-phosphoethanolamine (n-C18:1) + hydron + oleate | periplasm | - | LKCBGMGM_04609 | -
__Ecoli_panGEMs__PGPP140pp: Phosphatidylglycerol phosphate phosphatase (periplasm, n-C14:0) | water + Phosphatidylglycerophosphate (ditetradecanoyl, n-C14:0) -> Phosphatidylglycerol (ditetradecanoyl, n-C14:0) + hydrogenphosphate | periplasm | - | LKCBGMGM_03597 or LKCBGMGM_02557 | -
__Ecoli_panGEMs__PLIPA1G140pp: Phospholipase A1 (phosphatidylglycerol, n-C14:0) (periplasm) | water + Phosphatidylglycerol (ditetradecanoyl, n-C14:0) -> 2-Acyl-sn-glycero-3-phosphoglycerol (n-C14:0) + hydron + tetradecanoate | periplasm | - | LKCBGMGM_04609 | -
__Ecoli_panGEMs__PLIPA2G140pp: Phospholipase A2 (phosphatidylglycerol, n-C14:0) (periplasm) | water + Phosphatidylglycerol (ditetradecanoyl, n-C14:0) -> 1-tetradecanoyl-sn-glycero-3-phospho-(1'-sn-glycerol)(1-) + hydron + tetradecanoate | periplasm | - | LKCBGMGM_04609 | -
__Ecoli_panGEMs__CLPNS140pp: Cardiolipin synthase (periplasmic, n-C14:0) | 2 Phosphatidylglycerol (ditetradecanoyl, n-C14:0) <-> Cardiolipin (tetratetradecanoyl, n-C14:0) + glycerol | periplasm | - | LKCBGMGM_02655 or LKCBGMGM_03195 | -
__Ecoli_panGEMs__CLPNH140pp: Cardiolipin hydrolase (periplasm, n-C14:0) | Cardiolipin (tetratetradecanoyl, n-C14:0) + water -> hydron + 1,2-dimyrsitoylphosphatidate(2-) + Phosphatidylglycerol (ditetradecanoyl, n-C14:0) | periplasm | - | - | -
__Ecoli_panGEMs__PLIPA2A140pp: Phospholipase A2 (phosphatidate, n-C14:0) (periplasm) | water + 1,2-dimyrsitoylphosphatidate(2-) -> 1-tetradecanoyl-sn-glycerol 3-phosphate + hydron + tetradecanoate | periplasm | - | LKCBGMGM_04609 | -
__Ecoli_panGEMs__LPLIPAL1A140pp: Lysophospholipase L1 (2-acylglycerophosphotidate, n-C14:0) (periplasm) | 1-tetradecanoyl-sn-glycerol 3-phosphate + water -> sn-glycerol 3-phosphate(2-) + hydron + tetradecanoate | periplasm | - | LKCBGMGM_03518 | -
__Ecoli_panGEMs__PLIPA1A140pp: Phospholipase A1 (phosphatidate, n-C14:0) (periplasm) | water + 1,2-dimyrsitoylphosphatidate(2-) -> 2-tetradecanoyl-sn-glycerol 3-phosphate + tetradecanoate | periplasm | - | LKCBGMGM_04609 | -
__Ecoli_panGEMs__CLPNS180pp: Cardiolipin synthase (periplasmic, n-C18:0) | 2 Phosphatidylglycerol (dioctadecanoyl, n-C18:0) <-> Cardiolipin (tetraoctadecanoyl, n-C18:0) + glycerol | periplasm | - | LKCBGMGM_02655 or LKCBGMGM_03195 | -
__Ecoli_panGEMs__CLPNH180pp: Cardiolipin hydrolase (periplasm, n-C18:0) | Cardiolipin (tetraoctadecanoyl, n-C18:0) + water -> hydron + 1,2-dioctadecanoyl-sn-glycerol 3-phosphate + Phosphatidylglycerol (dioctadecanoyl, n-C18:0) | periplasm | - | - | -
__Ecoli_panGEMs__PAPA180pp: Phosphatidate phosphatase (periplasmic, n-C18:0) | water + 1,2-dioctadecanoyl-sn-glycerol 3-phosphate -> 1,2-dioctadecanoyl-sn-glycerol + hydrogenphosphate | periplasm | - | LKCBGMGM_02557 | -
__Ecoli_panGEMs__PLIPA2A180pp: Phospholipase A2 (phosphatidate, n-C18:0) (periplasm) | water + 1,2-dioctadecanoyl-sn-glycerol 3-phosphate -> 1-stearoyl-sn-glycero-3-phosphate(2-) + hydron + octadecanoate | periplasm | - | LKCBGMGM_04609 | -
__Ecoli_panGEMs__PLIPA1A180pp: Phospholipase A1 (phosphatidate, n-C18:0) (periplasm) | water + 1,2-dioctadecanoyl-sn-glycerol 3-phosphate -> 2-octadecanoyl-sn-glycerol 3-phosphate + octadecanoate | periplasm | - | LKCBGMGM_04609 | -
__Ecoli_panGEMs__PLIPA1G180pp: Phospholipase A1 (phosphatidylglycerol, n-C18:0) (periplasm) | water + Phosphatidylglycerol (dioctadecanoyl, n-C18:0) -> 2-Acyl-sn-glycero-3-phosphoglycerol (n-C18:0) + hydron + octadecanoate | periplasm | - | LKCBGMGM_04609 | -
__Ecoli_panGEMs__PLIPA2G180pp: Phospholipase A2 (phosphatidylglycerol, n-C18:0) (periplasm) | water + Phosphatidylglycerol (dioctadecanoyl, n-C18:0) -> 1-octadecanoyl-sn-glycero-3-phospho-(1'-sn-glycerol)(1-) + hydron + octadecanoate | periplasm | - | LKCBGMGM_04609 | -
__Ecoli_panGEMs__CLPNS181pp: Cardiolipin synthase (periplasmic, n-C18:1) | 2 Phosphatidylglycerol (dioctadec-11-enoyl, n-C18:1) <-> Cardiolipin (tetraoctadec-11-enoyl, n-C18:1) + glycerol | periplasm | - | LKCBGMGM_02655 or LKCBGMGM_03195 | -
__Ecoli_panGEMs__CLPNH181pp: Cardiolipin hydrolase (periplasm, n-C18:1) | Cardiolipin (tetraoctadec-11-enoyl, n-C18:1) + water -> hydron + 1,2-dioctadec-11-enoyl-sn-glycerol 3-phosphate + Phosphatidylglycerol (dioctadec-11-enoyl, n-C18:1) | periplasm | - | - | -